Nucleotide metabolism - Candidatus Portiera aleyrodidarum TV-BCN
KEGG pathway plb01232
Organism: Candidatus Portiera aleyrodidarum TV-BCN (Prokaryotes > Bacteria > other Gammaproteobacteria > Portiera)
Derived from the reference map by orthology, which does not show that the pathway is active here.
Class: Pathway map

## Reactions
- Uracil => UMP. UMP + Diphosphate <=> Uracil + 5-Phospho-alpha-D-ribose 1-diphosphate (R00966, EC 2.4.2.9). Catalysed by uracil phosphoribosyltransferase: upp (PTV_242).
